UMP biosynthesis III in an organism or community that the file does not name
Subsystem of miBC2022_Pumilibacter_muris_CLA_AA_M08-draft (thh32/MiMiC2), a genome-scale metabolic model of an organism or community that the file does not name. It holds 9 reactions and 8 genes.

1. L-Glutamine amidohydrolase (rxn00189_c0), EC 6.3.5.5, 2.7.2.9
   H2O + L-Glutamine => L-Glutamate + NH3  (cytosol)
   Genes: NODE_6_length_177743_cov_364.781247_90242_90784 and NODE_7_length_161188_cov_341.758775_70954_67793 and NODE_7_length_161188_cov_341.758775_72083_71031

2. hydrogen-carbonate:L-glutamine amido-ligase (ADP-forming, carbamate-phosphorylating) (rxn00414_c0), EC 6.3.5.5, 2.7.2.9
   H2O + 2 ATP + L-Glutamine + H2CO3 => 2 H+ + 2 ADP + Phosphate + L-Glutamate + Carbamoylphosphate  (cytosol)
   Genes: NODE_7_length_161188_cov_341.758775_70954_67793 and NODE_7_length_161188_cov_341.758775_72083_71031

3. Carbamoyl-phosphate:L-aspartate carbamoyltransferase (rxn01018_c0), EC 2.1.3.2
   L-Aspartate + Carbamoylphosphate <=> H+ + Phosphate + N-Carbamoyl-L-aspartate  (cytosol)
   Genes: NODE_7_length_161188_cov_341.758775_50506_49637

4. (S)-Dihydroorotate amidohydrolase (rxn01465_c0), EC 3.5.2.3
   H2O + S-Dihydroorotate <=> H+ + N-Carbamoyl-L-aspartate  (cytosol)
   Genes: NODE_7_length_161188_cov_341.758775_49600_48353

5. (S)-dihydroorotate:NAD+ oxidoreductase (rxn01361_c0), EC 1.3.1.14
   NAD + S-Dihydroorotate => H+ + NADH + Orotate  (cytosol)
   Genes: NODE_7_length_161188_cov_341.758775_46611_45640

6. Orotidine-5'-phosphate:diphosphate phospho-alpha-D-ribosyl-transferase (rxn01362_c0), EC 2.4.2.10
   PRPP + Orotate => H+ + PPi + Orotidylic acid  (cytosol)
   Genes: NODE_7_length_161188_cov_341.758775_45688_45122

7. orotidine-5'-phosphate carboxy-lyase (UMP-forming) (rxn00710_c0), EC 4.1.1.23
   H+ + Orotidylic acid => CO2 + UMP  (cytosol)
   Genes: NODE_7_length_161188_cov_341.758775_48333_47428

8. rxn07456 (rxn07456_c0), EC 6.3.5.5, 2.7.2.9
   2 ATP + NH3 + H2CO3 => 2 H+ + 2 ADP + Phosphate + Carbamoylphosphate  (cytosol)
   Genes: NODE_7_length_161188_cov_341.758775_70954_67793 and NODE_7_length_161188_cov_341.758775_72083_71031

9. 5-fluorouridine monophosphate:diphosphate phospho-alpha-D-ribosyl-transferase (rxn11759_c0), EC 2.4.2.10
   PRPP + 5-FU => PPi + 5-Fluorouridine monophosphate  (cytosol)
   Genes: NODE_7_length_161188_cov_341.758775_45688_45122